# Nucleotide excision repair - Bacillus megaterium WSH-002
KEGG pathway bmh03420
Organism: Bacillus megaterium WSH-002 (Prokaryotes > Bacteria > Bacilli > Priestia)
Derived from the reference map by orthology, which does not show that the pathway is active here.
Class: Genetic Information Processing > Replication and repair

## Genes
  mfd (BMWSH_5156): Transcription-repair coupling factor (Helicase, mfd) [K03723; EC 5.6.2.4]
  uvrA (BMWSH_0197): Excinuclease ATPase subunit-like protein [K03701]
  uvrB (BMWSH_0196): Excinuclease ABC, B subunit [K03702]
  uvrC (BMWSH_0523): Excinuclease ABC, C subunit [K03703]
  yvgS (BMWSH_1345): Helicase IV [K03657; EC 5.6.2.4]
  pcrA (BMWSH_4944): ATP-dependent DNA helicase PcrA [K03657; EC 5.6.2.4]
  yjcD (BMWSH_4510): Putative ATP-dependent DNA helicase yjcD [K03657; EC 5.6.2.4]
  polA (BMWSH_0487): DNA polymerase I [K02335; EC 2.7.7.7]
  ligA (BMWSH_4943): DNA ligase, NAD-dependent [K01972; EC 6.5.1.2]
